BovataMiyake (maureencarey/paradigm): Fatty acid activation
Organism: an organism or community that the file does not name
8 reactions and 3 genes.
The model file names no subsystems; reactions are grouped by the subsystem or pathway that their identifiers have in BiGG, VMH, KEGG or MetaCyc, so a group may be only a fragment of its pathway.

1. Fatty acid  CoA ligase  octadecanoate, EC 6.2.1.3
   ATP + CoA + Octadecanoate (n-C18:0) -> AMP + Diphosphate + Stearoyl-CoA (n-C18:0CoA)  (cytosol)
   Genes: BOVATA_009340-t37_1-p1

2. Linoleic acid:CoA ligase (AMP-forming), EC 6.2.1.3
   ATP + CoA + Linoleic acid (all cis C18:2) n-6 -> AMP + Linoleic coenzyme A + Diphosphate  (cytosol)
   Genes: BOVATA_009340-t37_1-p1 or BOVATA_036180-t37_1-p1

3. Fatty-acid--CoA ligase (octanoate), EC 6.2.1.3
   ATP + CoA + Octanoate (n-C8:0) -> AMP + Octanoyl-CoA (n-C8:0CoA) + Diphosphate  (cytosol)
   Genes: BOVATA_024700-t37_1-p1

4. Fatty acid  CoA ligase  hexadecenoate
   ATP + CoA + Hexadecenoate (n-C16:1) -> AMP + Hexadecenoyl-CoA (n-C16:1CoA) + Diphosphate  (cytosol)
   Genes: BOVATA_009340-t37_1-p1 or BOVATA_024700-t37_1-p1

5. Gamma-Linolenic acid:CoA ligase (AMP-forming)
   ATP + CoA + Gamma-linolenic acid -> AMP + Gamma-linolenoyl-CoA + Diphosphate  (cytosol)
   Genes: BOVATA_009340-t37_1-p1 or BOVATA_036180-t37_1-p1

6. Fatty acid  CoA ligase  hexadecanoate, EC 6.2.1.3
   ATP + CoA + Hexadecanoate (n-C16:0) -> AMP + Palmitoyl-CoA (n-C16:0CoA) + Diphosphate  (cytosol)
   Genes: BOVATA_009340-t37_1-p1 or BOVATA_024700-t37_1-p1 or BOVATA_036180-t37_1-p1

7. Fatty acid  CoA ligase  octadecenoate
   ATP + CoA + Octadecenoate (n-C18:1) -> AMP + Octadecenoyl-CoA (n-C18:1CoA) + Diphosphate  (cytosol)
   Genes: BOVATA_009340-t37_1-p1 or BOVATA_024700-t37_1-p1

8. Alpha-Linolenic acid:CoA ligase (AMP-forming), EC 6.2.1.3
   ATP + CoA + Alpha-Linolenic acid, C18:3, n-3 -> AMP + Alpha-Linolenoyl-CoA + Diphosphate  (cytosol)
   Genes: BOVATA_009340-t37_1-p1 or BOVATA_036180-t37_1-p1